De Novo Triacylglycerol Biosynthesis TG(16:1(9Z)/18:2(9Z,12Z)/18:1(9Z)) (SMP0021443, PW022318)

Organism: Homo sapiens
Category: Metabolic

Summary
A triglyceride (TG, triacylglycerol, TAG, or triacylglyceride) is an ester derived from glycerol and three fatty acids. Triglycerides are the main constituents of body fat in humans and other animals, as well as vegetable fat. They are also present in the blood to enable the bidirectional transference of adipose fat and blood glucose from the liver, and are a major component of human skin oils. (Wikipedia) De novo biosynthesis of triglycerides is also known as the phosphatidic acid pathway, and it is mainly associated with the liver and adipose tissue. All membrane-localized enzymes are coloured dark green in the image. First, dihydroxyacetone phosphate (or glycerone phosphate) from glycolysis is used by the cytosolic enzyme glycerol-3-phosphate dehydrogenase [NAD(+)] to synthesize sn-glycerol 3-phosphate. Second, the mitochondrial outer membrane enzyme glycerol-3-phosphate acyltransferase esterifies an acyl-group to the sn-1 position of sn-glycerol 3-phosphate to form 1-acyl-sn-glycerol 3-phosphate (lysophosphatidic acid or LPA). The next three steps are localized to the endoplasmic reticulum membrane. The enzyme 1-acyl-sn-glycerol-3-phosphate acyltransferase converts LPA into phosphatidic acid (1,2-diacyl-sn-glycerol 3-phosphate) by esterifying an acyl-group to the sn-2 position of the glycerol backbone. Next, magnesium-dependent phosphatidate phosphatase catalyzes the conversion of phosphatidic acid into diacylglycerol. Last, the enzyme diacylglycerol O-acyltransferase synthesizes triacylglycerol from diacylglycerol and a fatty acyl-CoA.

Reactions
1. NADH + Dihydroxyacetone phosphate + Hydrogen Ion => NAD + Glycerol 3-phosphate; catalyst: Glycerol-3-phosphate dehydrogenase [NAD(+)], cytoplasmic (GPD1)
2. Palmitoleyl-CoA + Glycerol 3-phosphate => Coenzyme A + LPA(16:1(9Z)/0:0); catalyst: Glycerol-3-phosphate acyltransferase 1, mitochondrial (GPAM)
3. Linoleoyl-CoA + LPA(16:1(9Z)/0:0) => Coenzyme A + PA(16:1(9Z)/18:2(9Z,12Z)); catalyst: 1-acyl-sn-glycerol-3-phosphate acyltransferase alpha (AGPAT1)
4. PA(16:1(9Z)/18:2(9Z,12Z)) + Water => DG(16:1(9Z)/18:2(9Z,12Z)/0:0) + Phosphate; catalyst: Phosphatidate phosphatase LPIN1 (LPIN1)
5. Oleoyl-CoA + DG(16:1(9Z)/18:2(9Z,12Z)/0:0) => Coenzyme A + TG(16:1(9Z)/18:2(9Z,12Z)/18:1(9Z)); catalyst: Diacylglycerol O-acyltransferase 1 (DGAT1)

Linked pathways
Glycolysis via Dihydroxyacetone phosphate

Proteins
Glycerol-3-phosphate acyltransferase 1, mitochondrial (GPAM, Q9HCL2); Glycerol-3-phosphate dehydrogenase [NAD(+)], cytoplasmic (GPD1, P21695); 1-acyl-sn-glycerol-3-phosphate acyltransferase alpha (AGPAT1, Q99943); Diacylglycerol O-acyltransferase 1 (DGAT1, O75907); Phosphatidate phosphatase LPIN1 (LPIN1, Q14693)

Metabolites
Coenzyme A; DG(16:1(9Z)/18:2(9Z,12Z)/0:0); Dihydroxyacetone phosphate; Glycerol 3-phosphate; Hydrogen Ion; LPA(16:1(9Z)/0:0); Linoleoyl-CoA; NAD; NADH; Oleoyl-CoA; PA(16:1(9Z)/18:2(9Z,12Z)); Palmitoleyl-CoA; Phosphate; TG(16:1(9Z)/18:2(9Z,12Z)/18:1(9Z)); Water

References
PMID 18238778, PMID 21873652, PMID 16214399, PMID 8944226, PMID 24549054, PMID 7772607, PMID 14702039, PMID 17974005